One subsystem of AC (cumbof/muODE), a genome-scale metabolic model of an organism or community that the file does not name: 5 reactions and 1 gene.

reaction | equation | compartment | EC | gene rule | PMID
Raffinose fructohydrolase | H2O + Melitose => D-Fructose + Melibiose | cytosol | 3.2.1.26, 3.2.1.48 | CP102254_1_1053 | -
Stachyose fructohydrolase | H2O + Stachyose => D-Fructose + Manninotriose | cytosol | 3.2.1.26, 3.2.1.48 | CP102254_1_1053 | -
Sucrose 6-phosphate fructohydrolase | H2O + 6-Phosphosucrose => D-glucose-6-phosphate + D-Fructose | cytosol | 3.2.1.26, 3.2.1.48 | CP102254_1_1053 | -
sucrose alpha-glucohydrolase | H2O + Sucrose => ALPHA-D-GLUCOSE + FRUCTOSE | cytosol | 3.2.1.26, 3.2.1.48 | CP102254_1_1053 | -
R06102 | H2O + 6-Phosphosucrose => 6-O-phosphonato-alpha-D-glucopyranose + FRUCTOSE | cytosol | 3.2.1.26, 3.2.1.48 | CP102254_1_1053 | -

Subsystem: inulin degradation